Metabolic pathways - Xiphophorus hellerii (green swordtail) (part 5 of 14)
KEGG pathway xhe01100
Organism: Xiphophorus hellerii (green swordtail) (Eukaryotes > Animals > Fishes > other Teleostei)
Projected from a reference pathway through KEGG orthologs, so not all of it need apply to this organism.

Inositol phosphate metabolism, Ins(1,3,4,5)P4 => Ins(1,3,4)P3 => myo-inositol (module M00131, complete in this genome)
2. 1D-myo-Inositol 1,3,4-trisphosphate <=> D-myo-Inositol 3,4-bisphosphate. 1D-myo-Inositol 1,3,4-trisphosphate + H2O <=> D-myo-Inositol 3,4-bisphosphate + Orthophosphate (R03427, EC 3.1.3.57). Catalysed by inositol polyphosphate 1-phosphatase: inpp1 (116711137).
3. D-myo-Inositol 3,4-bisphosphate <=> 1D-myo-Inositol 3-phosphate. D-myo-Inositol 3,4-bisphosphate + H2O <=> 1D-myo-Inositol 3-phosphate + Orthophosphate (R04372, EC 3.1.3.66). Catalysed by inositol polyphosphate-4-phosphatase: 116716026, inpp4b (116720422), inpp4aa (116723036).
4. 1D-myo-Inositol 3-phosphate <=> myo-Inositol. 1D-myo-Inositol 3-phosphate + H2O <=> myo-Inositol + Orthophosphate (R01187, EC 3.1.3.25). Catalysed by myo-inositol-1(or 4)-monophosphatase: 116711753, impa1 (116711754), impa1 (116721418).

C1-unit interconversion, eukaryotes (module M00141, complete in this genome)
1. Tetrahydrofolate <=> 5,10-Methylenetetrahydrofolate. 5,10-Methylenetetrahydrofolate + Glycine + H2O <=> Tetrahydrofolate + L-Serine (R00945, EC 2.1.2.1). Catalysed by glycine hydroxymethyltransferase: shmt2 (116710574), 116728365, shmt1 (116735745).
2. 5,10-Methylenetetrahydrofolate <=> 5,10-Methenyltetrahydrofolate. 5,10-Methylenetetrahydrofolate + NADP+ <=> 5,10-Methenyltetrahydrofolate + NADPH (R01220, EC 1.5.1.5). Catalysed by methylenetetrahydrofolate dehydrogenase (NADP+) / methenyltetrahydrofolate cyclohydrolase / formyltetrahydrofolate synthetase: mthfd1b (116708634).
3. 5,10-Methenyltetrahydrofolate <=> 10-Formyltetrahydrofolate. 5,10-Methenyltetrahydrofolate + H2O <=> 10-Formyltetrahydrofolate + H+ (R01655, EC 3.5.4.9). Catalysed by methylenetetrahydrofolate dehydrogenase (NADP+) / methenyltetrahydrofolate cyclohydrolase / formyltetrahydrofolate synthetase: mthfd1b.
4. 10-Formyltetrahydrofolate <=> Tetrahydrofolate. Tetrahydrofolate + Formate + ATP <=> ADP + Orthophosphate + 10-Formyltetrahydrofolate (R00943, EC 6.3.4.3). Catalysed by methylenetetrahydrofolate dehydrogenase (NADP+) / methenyltetrahydrofolate cyclohydrolase / formyltetrahydrofolate synthetase: mthfd1b; monofunctional C1-tetrahydrofolate synthase, mitochondrial: mthfd1l (116733893).

Melatonin biosynthesis, animals, tryptophan => serotonin => melatonin (module M00037, complete in this genome)
1. L-Tryptophan <=> 5-Hydroxy-L-tryptophan. Tetrahydrobiopterin + L-Tryptophan + Oxygen <=> 5-Hydroxy-L-tryptophan + Dihydrobiopterin + H2O (R01814, EC 1.14.16.4). Catalysed by tryptophan 5-monooxygenase: tph2 (116710961), 116718124, tph1a (116729036).
2. 5-Hydroxy-L-tryptophan <=> Serotonin. 5-Hydroxy-L-tryptophan <=> Serotonin + CO2 (R02701, EC 4.1.1.28). Catalysed by aromatic-L-amino-acid/L-tryptophan decarboxylase: ddc.
3. Serotonin <=> N-Acetylserotonin. Acetyl-CoA + Serotonin <=> CoA + N-Acetylserotonin (R02911, EC 2.3.1.87). Catalysed by arylalkylamine N-acetyltransferase: aanat1 (116720846), aanat2 (116735180), 116735883.
4. N-Acetylserotonin <=> Melatonin. S-Adenosyl-L-methionine + N-Acetylserotonin <=> S-Adenosyl-L-homocysteine + Melatonin (R03130, EC 2.1.1.4). Catalysed by acetylserotonin O-methyltransferase: asmt2 (116709187), asmt (116722617).

Histidine degradation, histidine => N-formiminoglutamate => glutamate (module M00045, complete in this genome)
1. L-Histidine <=> Urocanate. L-Histidine <=> Urocanate + Ammonia (R01168, EC 4.3.1.3). Catalysed by histidine ammonia-lyase: hal (116711789).
2. Urocanate <=> 4-Imidazolone-5-propanoate. 4-Imidazolone-5-propanoate <=> Urocanate + H2O (R02914, EC 4.2.1.49). Catalysed by urocanate hydratase: uroc1 (116710306).
3. 4-Imidazolone-5-propanoate <=> N-Formimino-L-glutamate. 4-Imidazolone-5-propanoate + H2O <=> N-Formimino-L-glutamate (R02288, EC 3.5.2.7). Catalysed by imidazolonepropionase: amdhd1 (116737022).
4. N-Formimino-L-glutamate <=> N-Formyl-L-glutamate. Reaction R02286. No gene is listed for this step.
5. N-Formyl-L-glutamate <=> L-Glutamate. Reaction R00525. No gene is listed for this step.
- Alternative to steps 4-5: N-Formimino-L-glutamate <=> L-Glutamate. 5-Formiminotetrahydrofolate + L-Glutamate <=> Tetrahydrofolate + N-Formimino-L-glutamate (R02287, EC 2.1.2.5). Catalysed by glutamate formiminotransferase / formiminotetrahydrofolate cyclodeaminase: ftcd (116715673).

Glycine cleavage system (module M00621, complete in this genome)
1. Glycine + Lipoylprotein <=> [Protein]-S8-aminomethyldihydrolipoyllysine + CO2 (R03425, EC 1.4.4.2). Catalysed by glycine cleavage system P protein (glycine dehydrogenase): gldc (116730222).
2. [Protein]-S8-aminomethyldihydrolipoyllysine + Tetrahydrofolate <=> Dihydrolipoylprotein + 5,10-Methylenetetrahydrofolate + Ammonia (R04125, EC 2.1.2.10). Catalysed by glycine cleavage system T protein (aminomethyltransferase): amt (116721603).
3. Dihydrolipoylprotein <=> Lipoylprotein. Dihydrolipoylprotein + NAD+ <=> Lipoylprotein + NADH + H+ (R03815, EC 1.8.1.4). Catalysed by dihydrolipoyl dehydrogenase: dld.
4. From the substrate of step 2: Glycine + Tetrahydrofolate <=> Ammonia + 5,10-Methylenetetrahydrofolate. Glycine + Tetrahydrofolate + NAD+ <=> 5,10-Methylenetetrahydrofolate + Ammonia + CO2 + NADH + H+ (R01221, EC 1.4.1.27). Catalysed by glycine cleavage system P protein (glycine dehydrogenase): gldc; dihydrolipoyl dehydrogenase: dld; glycine cleavage system T protein (aminomethyltransferase): amt; glycine cleavage system H protein: gcshb (116718413), 116733136.

Galactose degradation, Leloir pathway, galactose => alpha-D-glucose-1P (module M00632, complete in this genome)
1. D-Galactose <=> alpha-D-Galactose (R10619, EC 5.1.3.3). Catalysed by aldose 1-epimerase: galm (116713774).
2. alpha-D-Galactose <=> alpha-D-Galactose 1-phosphate. ATP + alpha-D-Galactose <=> ADP + alpha-D-Galactose 1-phosphate (R01092, EC 2.7.1.6). Catalysed by galactokinase: galk1 (116726898).
3. alpha-D-Galactose 1-phosphate + UDP-glucose <=> UDP-alpha-D-galactose + D-Glucose 1-phosphate. UDP-glucose + alpha-D-Galactose 1-phosphate <=> D-Glucose 1-phosphate + UDP-alpha-D-galactose (R00955, EC 2.7.7.12). Catalysed by UDPglucose--hexose-1-phosphate uridylyltransferase: galt (116724133).
4. UDP-alpha-D-galactose <=> UDP-glucose. UDP-glucose <=> UDP-alpha-D-galactose (R00291, EC 5.1.3.2). Catalysed by UDP-glucose 4-epimerase: gale (116708517).

Sulfoglycolipids biosynthesis, ceramide/1-alkyl-2-acylglycerol => sulfatide/seminolipid (module M00067, complete in this genome)
1. N-Acylsphingosine <=> Galactosylceramide. UDP-alpha-D-galactose + N-Acylsphingosine <=> UDP + Galactosylceramide (R01500, EC 2.4.1.47). Catalysed by ceramide galactosyltransferase: ugt8 (116720325).
2. Galactosylceramide <=> Sulfatide. 3'-Phosphoadenylyl sulfate + Galactosylceramide <=> Adenosine 3',5'-bisphosphate + Sulfatide (R04017, EC 2.8.2.11). Catalysed by galactosylceramide sulfotransferase: gal3st1b (116723859), gal3st1a (116730464).
3. New starting compound: 1-Alkyl-2-acylglycerol <=> Galactosyl-1-alkyl-2-acylglycerol. 1-Alkyl-2-acylglycerol + UDP-alpha-D-galactose <=> Galactosyl-1-alkyl-2-acylglycerol + UDP (R10804, EC 2.4.1.47). Catalysed by ceramide galactosyltransferase: ugt8.
4. Galactosyl-1-alkyl-2-acylglycerol <=> Seminolipid. 3'-Phosphoadenylyl sulfate + Galactosyl-1-alkyl-2-acylglycerol <=> Adenosine 3',5'-bisphosphate + Seminolipid (R10805, EC 2.8.2.11). Catalysed by galactosylceramide sulfotransferase: gal3st1b, gal3st1a.

Dermatan sulfate degradation (module M00076, complete in this genome)
1. Dermatan sulfate <=> (GalNAc)2 (GlcA)1 (LIdoA)1 (S)3. Reaction R07820. No gene is listed for this step.
2. (GalNAc)2 (GlcA)1 (LIdoA)1 (S)3 <=> (GalNAc)2 (GlcA)1 (LIdoA)1 (S)2. G13041 + H2O <=> G13042 + Sulfate (R07821, EC 3.1.6.13). Catalysed by iduronate 2-sulfatase: ids.
3. (GalNAc)2 (GlcA)1 (LIdoA)1 (S)2 <=> (GalNAc)2 (GlcA)1 (S)2. G13042 + H2O <=> G12336 + L-Iduronic acid (R07822, EC 3.2.1.76). Catalysed by L-iduronidase: idua.
4. (GalNAc)2 (GlcA)1 (S)2 <=> (GalNAc)2 (GlcA)1 (S)1. G12336 + H2O <=> G13043 + Sulfate (R07823, EC 3.1.6.12). Catalysed by arylsulfatase B: arsb (116724800).
5. (GalNAc)2 (GlcA)1 (S)1 <=> DWA-2. G13043 + H2O <=> DWA-2 + N-Acetylgalactosamine (R07824, EC 3.2.1.35). Catalysed by hyaluronoglucosaminidase: hyal4 (116709663), hyal6 (116709760), 116709844, hyal2b (116710199), 116710392, spam1 (116710619), 116710874, 116710875, 116711119, hyal3 (116721592).

Fatty acid biosynthesis, initiation (module M00082, complete in this genome)
1. Acetyl-CoA <=> Malonyl-CoA. ATP + Acetyl-CoA + HCO3- <=> ADP + Orthophosphate + Malonyl-CoA (R00742, EC 6.4.1.2). Catalysed by acetyl-CoA carboxylase / biotin carboxylase 2: acacb (116729438); acetyl-CoA carboxylase / biotin carboxylase 1: 116728272, 116728310.
2. Malonyl-CoA <=> Malonyl-[acyl-carrier protein]. Malonyl-CoA + Acyl-carrier protein <=> CoA + Malonyl-[acyl-carrier protein] (R01626, EC 2.3.1.39, 2.3.1.85). Catalysed by [acyl-carrier-protein] S-malonyltransferase: mcat (116736665); fatty acid synthase, animal type: fasn.
3. From the substrate of step 1: Acetyl-CoA <=> Acetyl-[acyl-carrier protein]. Acetyl-CoA + Acyl-carrier protein <=> CoA + Acetyl-[acyl-carrier protein] (R01624, EC 2.3.1.85). Catalysed by fatty acid synthase, animal type: fasn.
4. Acetyl-[acyl-carrier protein] + Malonyl-[acyl-carrier protein] <=> Acetoacetyl-[acp]. Reaction R04355 (fasn, oxsm), as in step 1 of module M00083.

Triacylglycerol biosynthesis (module M00089, complete in this genome)
1. sn-Glycerol 3-phosphate <=> 1-Acyl-sn-glycerol 3-phosphate. sn-Glycerol 3-phosphate + Acyl-CoA <=> 1-Acyl-sn-glycerol 3-phosphate + CoA (R00851, EC 2.3.1.15). Catalysed by glycerol-3-phosphate O-acyltransferase 1/2: gpam (116727174), gpat2 (116729513); glycerol-3-phosphate O-acyltransferase 3/4: 116724167, gpat3 (116725079), agpat9l (116729726), gpat4 (116729754).
2. 1-Acyl-sn-glycerol 3-phosphate <=> Phosphatidate. Phosphatidate + CoA <=> 1-Acyl-sn-glycerol 3-phosphate + Acyl-CoA (R02241, EC 2.3.1.51). Catalysed by lysophosphatidate acyltransferase: agpat2 (116724862); lysocardiolipin and lysophospholipid acyltransferase: lclat1 (116708549); lysophospholipid acyltransferase 1/2: mboat2a (116709178), 116709181, mboat1 (116717108), mboat2b (116734211); lysophosphatidic acid acyltransferase / lysophosphatidylinositol acyltransferase: agpat4 (116713099), agpat3 (116723146); lysophosphatidiate acyltransferase: agpat5 (116713216).
3. Phosphatidate <=> 1,2-Diacyl-sn-glycerol. Phosphatidate + H2O <=> 1,2-Diacyl-sn-glycerol + Orthophosphate (R02239, EC 3.1.3.4). Catalysed by phospholipid phosphatase: plpp2a (116708894), 116720660, 116721149, plpp1a (116724309), plpp2b (116725986), plpp3 (116726475), 116730302, ppap2d (116735376); phosphatidate phosphatase LPIN: 116710106, lpin2 (116711882), lpin1a (116718617), lpin2 (116721792), lpin1b (116734312).
4. 1,2-Diacyl-sn-glycerol <=> Triacylglycerol. Triacylglycerol + CoA <=> 1,2-Diacyl-sn-glycerol + Acyl-CoA (R02251, EC 2.3.1.20). Catalysed by diacylglycerol O-acyltransferase 1: 116717507, dgat1a (116731846); diacylglycerol O-acyltransferase 2: dgat2 (116728361), mogat3b (116728435).

UDP-GlcNAc biosynthesis, eukaryotes, Fru-6P => UDP-GlcNAc (module M00892, complete in this genome)
1. D-Fructose 6-phosphate <=> D-Glucosamine 6-phosphate. L-Glutamine + D-Fructose 6-phosphate <=> L-Glutamate + D-Glucosamine 6-phosphate (R00768, EC 2.6.1.16). Catalysed by glutamine---fructose-6-phosphate transaminase (isomerizing): 116714727, 116714738.
2. D-Glucosamine 6-phosphate <=> N-Acetyl-D-glucosamine 6-phosphate. Acetyl-CoA + D-Glucosamine 6-phosphate <=> CoA + N-Acetyl-D-glucosamine 6-phosphate (R02058, EC 2.3.1.4). Catalysed by glucosamine-phosphate N-acetyltransferase: gnpnat1 (116718931).
3. N-Acetyl-D-glucosamine 6-phosphate <=> N-Acetyl-alpha-D-glucosamine 1-phosphate (R08193, EC 5.4.2.3). Catalysed by phosphoacetylglucosamine mutase: pgm3 (116734558).
4. N-Acetyl-alpha-D-glucosamine 1-phosphate <=> UDP-N-acetyl-alpha-D-glucosamine. UTP + N-Acetyl-alpha-D-glucosamine 1-phosphate <=> Diphosphate + UDP-N-acetyl-alpha-D-glucosamine (R00416, EC 2.7.7.23). Catalysed by UDP-N-acetylglucosamine/UDP-N-acetylgalactosamine diphosphorylase: uap1l1 (116723967), uap1 (116725519).

GPI-anchor remodeling (module M00983, complete in this genome)
1. C22970 <=> C22971. C22970 + H2O <=> C22971 + Hexadecanoic acid (R13398, EC 3.-.-.-). Catalysed by GPI inositol-deacylase: pgap1 (116723120).
2. C22971 <=> C22963. C22971 + H2O <=> C22963 + Ethanolamine phosphate (R13399, EC 3.1.-.-). Catalysed by ethanolamine phosphate phosphodiesterase: mppe1 (116721321).
3. C22963 <=> C22964. C22963 + H2O <=> C22964 + Unsaturated fatty acid (R13394, EC 3.1.1.-). Catalysed by post-GPI attachment to proteins factor 3: pgap3 (116726743).
4. C22964 <=> C22965. C22964 + Stearoyl-CoA <=> C22965 + CoA (R13396, EC 2.3.1.-). Catalysed by post-GPI attachment to proteins factor 2: 116708255, pgap2 (116728248).

Serine biosynthesis, glycerate-3P => serine (module M00020, complete in this genome)
1. 3-Phospho-D-glycerate <=> 3-Phosphonooxypyruvate. 3-Phospho-D-glycerate + NAD+ <=> 3-Phosphonooxypyruvate + NADH + H+ (R01513, EC 1.1.1.95). Catalysed by D-3-phosphoglycerate dehydrogenase / 2-oxoglutarate reductase: phgdh (116722894).
2. 3-Phosphonooxypyruvate <=> O-Phospho-L-serine. O-Phospho-L-serine + 2-Oxoglutarate <=> 3-Phosphonooxypyruvate + L-Glutamate (R04173, EC 2.6.1.52). Catalysed by phosphoserine aminotransferase: psat1 (116730292).
3. O-Phospho-L-serine <=> L-Serine. O-Phospho-L-serine + H2O <=> L-Serine + Orthophosphate (R00582, EC 3.1.3.3). Catalysed by phosphoserine phosphatase: psph (116708160).

GABA (gamma-Aminobutyrate) shunt (module M00027, complete in this genome)
1. L-Glutamate <=> 4-Aminobutanoate. L-Glutamate <=> 4-Aminobutanoate + CO2 (R00261, EC 4.1.1.15). Catalysed by glutamate decarboxylase: gad2 (116711816), 116722124, gad1 (116723269).
2. 4-Aminobutanoate <=> Succinate semialdehyde. 4-Aminobutanoate + 2-Oxoglutarate <=> Succinate semialdehyde + L-Glutamate (R01648, EC 2.6.1.19). Catalysed by 4-aminobutyrate aminotransferase / (S)-3-amino-2-methylpropionate transaminase: abat (116735756).
3. Succinate semialdehyde <=> Succinate. Succinate semialdehyde + NAD+ + H2O <=> Succinate + NADH + H+ (R00713, EC 1.2.1.24). Catalysed by succinate-semialdehyde dehydrogenase: aldh5a1 (116717874).

C10-C20 isoprenoid biosynthesis, non-plant eukaryotes (module M00367, complete in this genome)
1. Dimethylallyl diphosphate + Isopentenyl diphosphate <=> Geranyl diphosphate. Dimethylallyl diphosphate + Isopentenyl diphosphate <=> Diphosphate + Geranyl diphosphate (R01658, EC 2.5.1.1). Catalysed by farnesyl diphosphate synthase: fdps (116717840); geranylgeranyl diphosphate synthase, type III: ggps1 (116712634).
2. Geranyl diphosphate + Isopentenyl diphosphate <=> trans,trans-Farnesyl diphosphate. Geranyl diphosphate + Isopentenyl diphosphate <=> Diphosphate + trans,trans-Farnesyl diphosphate (R02003, EC 2.5.1.10). Catalysed by farnesyl diphosphate synthase: fdps; geranylgeranyl diphosphate synthase, type III: ggps1.
3. trans,trans-Farnesyl diphosphate + Isopentenyl diphosphate <=> Geranylgeranyl diphosphate. trans,trans-Farnesyl diphosphate + Isopentenyl diphosphate <=> Diphosphate + Geranylgeranyl diphosphate (R02061, EC 2.5.1.29). Catalysed by geranylgeranyl diphosphate synthase, type III: ggps1.

Inositol phosphate metabolism, Ins(1,3,4)P3 => phytate (module M00132, complete in this genome)
1. 1D-myo-Inositol 1,3,4-trisphosphate <=> 1D-myo-Inositol 1,3,4,6-tetrakisphosphate. ATP + 1D-myo-Inositol 1,3,4-trisphosphate <=> ADP + 1D-myo-Inositol 1,3,4,6-tetrakisphosphate (R03429, EC 2.7.1.159). Catalysed by inositol-1,3,4-trisphosphate 5/6-kinase / inositol-tetrakisphosphate 1-kinase: itpk1b (116708711).
2. 1D-myo-Inositol 1,3,4,6-tetrakisphosphate <=> 1D-myo-Inositol 1,3,4,5,6-pentakisphosphate. ATP + 1D-myo-Inositol 1,3,4,6-tetrakisphosphate <=> ADP + 1D-myo-Inositol 1,3,4,5,6-pentakisphosphate (R03478, EC 2.7.1.140). Catalysed by inositol-polyphosphate multikinase: ipmkb (116726967).
3. 1D-myo-Inositol 1,3,4,5,6-pentakisphosphate <=> Phytic acid. Phytic acid + ADP <=> 1D-myo-Inositol 1,3,4,5,6-pentakisphosphate + ATP (R05202, EC 2.7.1.158). Catalysed by inositol-pentakisphosphate 2-kinase: ippk (116710757).

Glycosaminoglycan biosynthesis, chondroitin sulfate backbone (module M00058, complete in this genome)
1. (Gal)2 (GlcA)1 (Xyl)1 (Ser)1 <=> (Gal)2 (GalNAc)1 (GlcA)1 (Xyl)1 (Ser)1. UDP-N-acetyl-D-galactosamine + G00157 <=> UDP + G00158 (R05929, EC 2.4.1.174). Catalysed by chondroitin sulfate N-acetylgalactosaminyltransferase 1/2: csgalnact2 (116713231), csgalnact1a (116724307), 116729792.
2. (Gal)2 (GalNAc)1 (GlcA)1 (Xyl)1 (Ser)1 <=> (Gal)2 (GalNAc)1 (GlcA)2 (Xyl)1 (Ser)1. UDP-D-glucuronate + G00158 <=> UDP + G00159 (R05931, EC 2.4.1.226). Catalysed by chondroitin polymerizing factor: chpfa (116723371); chondroitin polymerizing factor 2: chpf2 (116711675); chondroitin sulfate synthase: chsy1 (116718260).
3. (Gal)2 (GalNAc)1 (GlcA)2 (Xyl)1 (Ser)1 <=> (Gal)2 (GalNAc)2 (GlcA)2 (Xyl)1 (Ser)1. UDP-N-acetyl-D-galactosamine + G00159 <=> UDP + G00160 (R05932, EC 2.4.1.175). Catalysed by chondroitin polymerizing factor: chpfa; chondroitin sulfate synthase: chsy1.

Glycosaminoglycan biosynthesis, heparan sulfate backbone (module M00059, complete in this genome)
1. (Gal)2 (GlcA)1 (Xyl)1 (Ser)1 <=> (Gal)2 (GlcA)1 (GlcNAc)1 (Xyl)1 (Ser)1. UDP-N-acetyl-D-glucosamine + G00157 <=> UDP + G00162 (R05930, EC 2.4.1.223). Catalysed by alpha-1,4-N-acetylglucosaminyltransferase EXTL2: extl2 (116721283); alpha-1,4-N-acetylglucosaminyltransferase EXTL3: extl3 (116734009).
2. (Gal)2 (GlcA)1 (GlcNAc)1 (Xyl)1 (Ser)1 <=> (Gal)2 (GlcA)2 (GlcNAc)1 (Xyl)1 (Ser)1. UDP-D-glucuronate + G00162 <=> UDP + G00163 (R05935, EC 2.4.1.225). Catalysed by glucuronyl/N-acetylglucosaminyl transferase EXT2: ext2 (116718349).
3. (Gal)2 (GlcA)2 (GlcNAc)1 (Xyl)1 (Ser)1 <=> (Gal)2 (GlcA)2 (GlcNAc)2 (Xyl)1 (Ser)1. UDP-N-acetyl-D-glucosamine + G00163 <=> UDP + G00164 (R05936, EC 2.4.1.224). Catalysed by alpha-1,4-N-acetylglucosaminyltransferase EXTL3: extl3.

Creatine pathway (module M00047, complete in this genome)
1. L-Arginine <=> Guanidinoacetate. L-Arginine + Glycine <=> L-Ornithine + Guanidinoacetate (R00565, EC 2.1.4.1). Catalysed by glycine amidinotransferase: gatm (116718958).
2. Guanidinoacetate <=> Creatine. S-Adenosyl-L-methionine + Guanidinoacetate <=> S-Adenosyl-L-homocysteine + Creatine (R01883, EC 2.1.1.2). Catalysed by guanidinoacetate N-methyltransferase: gamt (116726186).
3. Creatine <=> Phosphocreatine. ATP + Creatine <=> ADP + Phosphocreatine (R01881, EC 2.7.3.2). Catalysed by creatine kinase: ckba (116708608), ckmt2a (116724271), 116730428; creatine kinase M-type: ckmb (116707525), ckma (116727844).
4. Phosphocreatine <=> Creatinine. Phosphocreatine <=> Creatinine + Orthophosphate (R07420). Non-enzymatic.

Acylglycerol degradation (module M00098, complete in this genome)
1. Triacylglycerol <=> 1,2-Diacyl-sn-glycerol. Triacylglycerol + H2O <=> 1,2-Diacyl-sn-glycerol + Fatty acid (R02250, EC 3.1.1.3). Catalysed by bile salt-stimulated lipase: 116724514, 116724528, 116729769; patatin-like phospholipase domain-containing protein 3: pnpla3 (116736859); patatin-like phospholipase domain-containing protein 2: pnpla1 (116721947), 116730918, 116730988, pnpla2 (116732186); hepatic triacylglycerol lipase: lipca (116718072); endothelial lipase: lipg (116730207).
2. 1,2-Diacyl-sn-glycerol <=> 1-Acylglycerol. 1,2-Diacyl-sn-glycerol + H2O <=> 1-Acylglycerol + Fatty acid (R02687, EC 3.1.1.3). Catalysed by bile salt-stimulated lipase: 116724514, 116724528, 116729769; patatin-like phospholipase domain-containing protein 3: pnpla3; patatin-like phospholipase domain-containing protein 2: pnpla1, 116730918, 116730988, pnpla2; hepatic triacylglycerol lipase: lipca; endothelial lipase: lipg.
3. 1-Acylglycerol <=> Glycerol. 1-Acylglycerol + H2O <=> Glycerol + Fatty acid (R01351, EC 3.1.1.23). Catalysed by acylglycerol lipase: mgll (116721630); abhydrolase domain-containing protein 16A: abhd16a (116717184).

Propanoyl-CoA metabolism, propanoyl-CoA => succinyl-CoA (module M00741, complete in this genome)
1. Propanoyl-CoA <=> (S)-Methylmalonyl-CoA. ATP + Propanoyl-CoA + HCO3- <=> ADP + Orthophosphate + (S)-Methylmalonyl-CoA (R01859, EC 6.4.1.3). Catalysed by propionyl-CoA carboxylase alpha subunit: pcca (116713343); propionyl-CoA carboxylase beta subunit: pccb (116708656).
2. (S)-Methylmalonyl-CoA <=> (R)-Methylmalonyl-CoA. (R)-Methylmalonyl-CoA <=> (S)-Methylmalonyl-CoA (R02765, EC 5.1.99.1). Catalysed by methylmalonyl-CoA/ethylmalonyl-CoA epimerase: mcee (116719113).
3. (R)-Methylmalonyl-CoA <=> Succinyl-CoA (R00833, EC 5.4.99.2). Catalysed by methylmalonyl-CoA mutase: mmut (116733970).

UDP-Glc biosynthesis, Glc => UDP-Glc (module M00549, complete in this genome)
1. alpha-D-Glucose <=> alpha-D-Glucose 6-phosphate. Reaction R01786 (116718417, 116718418, 116720227, 116727861, hk2, gck), as in step 1 of module M00001.
2. alpha-D-Glucose 6-phosphate <=> D-Glucose 1-phosphate. D-Glucose 1-phosphate <=> alpha-D-Glucose 6-phosphate (R00959, EC 5.4.2.2). Catalysed by phosphoglucomutase: 116722262, pgm1 (116725699); phosphoglucomutase / phosphopentomutase: pgm2 (116720452).
3. D-Glucose 1-phosphate <=> UDP-glucose. UTP + D-Glucose 1-phosphate <=> Diphosphate + UDP-glucose (R00289, EC 2.7.7.9). Catalysed by UTP--glucose-1-phosphate uridylyltransferase: ugp2b (116713155), 116719752.

Betaine biosynthesis, choline => betaine (module M00555, complete in this genome)
1. Choline <=> Betaine aldehyde. Choline + Acceptor <=> Betaine aldehyde + Reduced acceptor (R01025, EC 1.1.99.1). Catalysed by choline dehydrogenase: chdh (116725107).
2. Betaine aldehyde <=> Betaine. Betaine aldehyde + NAD+ + H2O <=> Betaine + NADH + 2 H+ (R02565, EC 1.2.1.8). Catalysed by aldehyde dehydrogenase family 7 member A1: aldh7a1. Alternatively: Betaine aldehyde + NADP+ + H2O <=> Betaine + NADPH + 2 H+ (R02566, EC 1.2.1.8). Catalysed by aldehyde dehydrogenase family 7 member A1: aldh7a1.

Glycosphingolipid biosynthesis, ganglio series, LacCer => GT3 (module M00069, complete in this genome)
1. Lactosylceramide <=> GM3. CMP-N-acetylneuraminate + Lactosylceramide <=> CMP + GM3 (R05937, EC 2.4.3.9). Catalysed by lactosylceramide alpha-2,3-sialyltransferase (sialyltransferase 9): st3gal5 (116714719).
2. GM3 <=> GD3. CMP-N-acetylneuraminate + GM3 <=> CMP + GD3 (R05940, EC 2.4.3.8). Catalysed by alpha-N-acetylneuraminate alpha-2,8-sialyltransferase (sialyltransferase 8A): st8sia1 (116736502).
3. GD3 <=> GT3. CMP-N-acetylneuraminate + GD3 <=> CMP + GT3 (R05947, EC 2.4.3.8). Catalysed by alpha-N-acetyl-neuraminate alpha-2,8-sialyltransferase (sialyltransferase 8E): st8sia5 (116724040); alpha-N-acetylneuraminate alpha-2,8-sialyltransferase (sialyltransferase 8A): st8sia1.

Phosphatidylcholine (PC) biosynthesis, PE => PC (module M00091, complete in this genome)
1. Phosphatidylethanolamine <=> Phosphatidyl-N-methylethanolamine. S-Adenosyl-L-methionine + Phosphatidylethanolamine <=> S-Adenosyl-L-homocysteine + Phosphatidyl-N-methylethanolamine (R02056, EC 2.1.1.17). Catalysed by phosphatidylethanolamine/phosphatidyl-N-methylethanolamine N-methyltransferase: pemt (116726783).
2. Phosphatidyl-N-methylethanolamine <=> Phosphatidyl-N-dimethylethanolamine. S-Adenosyl-L-methionine + Phosphatidyl-N-methylethanolamine <=> S-Adenosyl-L-homocysteine + Phosphatidyl-N-dimethylethanolamine (R03424, EC 2.1.1.71). Catalysed by phosphatidylethanolamine/phosphatidyl-N-methylethanolamine N-methyltransferase: pemt.
3. Phosphatidyl-N-dimethylethanolamine <=> Phosphatidylcholine. S-Adenosyl-L-methionine + Phosphatidyl-N-dimethylethanolamine <=> S-Adenosyl-L-homocysteine + Phosphatidylcholine (R01320, EC 2.1.1.71). Catalysed by phosphatidylethanolamine/phosphatidyl-N-methylethanolamine N-methyltransferase: pemt.

Glycogen biosynthesis, glucose-1P => glycogen/starch (module M00854, complete in this genome)
1. D-Glucose 1-phosphate <=> UDP-glucose. Reaction R00289 (ugp2b, 116719752), as in step 3 of module M00549.
2. UDP-glucose <=> Amylose. UDP-glucose + Amylose <=> UDP + Amylose (R00292, EC 2.4.1.11). Catalysed by glycogen synthase: gys1 (116735648), gys2 (116736367); glycogenin: gyg1a (116708663), gyg1b (116711777), 116715822, 116716064.
3. From the substrate of step 1: D-Glucose 1-phosphate <=> ADP-glucose. Reaction R00948. No gene is listed for this step.
4. ADP-glucose <=> Amylose. Reaction R02421. No gene is listed for this step.
5. Amylose <=> Starch (R02110, EC 2.4.1.18). Catalysed by 1,4-alpha-glucan branching enzyme: gbe1b (116707809).

Lipoic acid biosynthesis, animals and bacteria, octanoyl-ACP => dihydrolipoyl-H => dihydrolipoyl-E2 (module M00883, complete in this genome)
1. Octanoyl-[acp] <=> [Glycine cleavage system H]-N6-octanoyl-L-lysine. Octanoyl-[acp] + Glycine cleavage system H <=> [Glycine cleavage system H]-N6-octanoyl-L-lysine + Acyl-carrier protein (R12428, EC 2.3.1.181). Catalysed by lipoyl(octanoyl) transferase 2: lipt2 (116707580).
2. [Glycine cleavage system H]-N6-octanoyl-L-lysine <=> Dihydrolipoylprotein. [Glycine cleavage system H]-N6-octanoyl-L-lysine + [Fe-S] cluster scaffold protein carrying a [4Fe-4S]2+ cluster + 2 S-Adenosyl-L-methionine + 2 Reduced [2Fe-2S] ferredoxin + 8 H+ <=> Dihydrolipoylprotein + [Fe-S] cluster scaffold protein + 2 Hydrogen sulfide + 4 Fe2+ + 2 L-Methionine + 2 5'-Deoxyadenosine + 2 Oxidized [2Fe-2S] ferredoxin (R12424, EC 2.8.1.8). Catalysed by lipoyl synthase: lias (116720369).
3. Dihydrolipoylprotein <=> Enzyme N6-(dihydrolipoyl)lysine. Dihydrolipoylprotein + Lipoyl-carrier protein E2 <=> Glycine cleavage system H + Enzyme N6-(dihydrolipoyl)lysine (R12432, EC 2.3.1.204). Catalysed by lipoyltransferase 1: lipt1 (116715504).

Betaine metabolism, animals, betaine => glycine (module M00974, complete in this genome)
1. Betaine <=> N,N-Dimethylglycine. Betaine + L-Homocysteine <=> N,N-Dimethylglycine + L-Methionine (R02821, EC 2.1.1.5). Catalysed by betaine-homocysteine S-methyltransferase: bhmt (116724267), 116730429, 116730431.
2. N,N-Dimethylglycine <=> Sarcosine. N,N-Dimethylglycine + Tetrahydrofolate + Electron-transferring flavoprotein <=> Sarcosine + 5,10-Methylenetetrahydrofolate + Reduced electron-transferring flavoprotein (R01565, EC 1.5.8.4). Catalysed by dimethylglycine dehydrogenase: dmgdh (116724977).
3. Sarcosine <=> Glycine. Sarcosine + Tetrahydrofolate + Electron-transferring flavoprotein <=> Glycine + 5,10-Methylenetetrahydrofolate + Reduced electron-transferring flavoprotein (R00611, EC 1.5.8.3). Catalysed by sarcosine dehydrogenase: sardh (116724090).

GDP-Man biosynthesis, Man => GDP-Man (module M01015, complete in this genome)
1. D-Mannose <=> D-Mannose 6-phosphate. ATP + D-Mannose <=> ADP + D-Mannose 6-phosphate (R01326, EC 2.7.1.1). Catalysed by hexokinase: 116718417, 116718418, 116720227, 116727861, hk2.
2. D-Mannose 6-phosphate <=> D-Mannose 1-phosphate (R01818, EC 5.4.2.8). Catalysed by phosphomannomutase: pmm2 (116719949), pmm1 (116735035).
3. D-Mannose 1-phosphate <=> GDP-mannose. GTP + D-Mannose 1-phosphate <=> Diphosphate + GDP-mannose (R00885, EC 2.7.7.13). Catalysed by mannose-1-phosphate guanylyltransferase: gmppb (116710838), gmppaa (116723361).

GABA biosynthesis, eukaryotes, putrescine => GABA (module M00135, complete in this genome)
1. Putrescine <=> N-Acetylputrescine. Reaction R01156. No gene is listed for this step.
2. N-Acetylputrescine <=> N4-Acetylaminobutanal. N-Acetylputrescine + H2O + Oxygen <=> N4-Acetylaminobutanal + Ammonia + Hydrogen peroxide (R04025, EC 1.4.3.4). Catalysed by monoamine oxidase: maoa (116722988), 116724916.
3. N4-Acetylaminobutanal <=> 4-Acetamidobutanoate. N4-Acetylaminobutanal + NAD+ + H2O <=> 4-Acetamidobutanoate + NADH + H+ (R05050, EC 1.2.1.3). Catalysed by aldehyde dehydrogenase (NAD+): 116708208, 116708209, 116717076, aldh3a2b (116728983), aldh16a1 (116736062); aldehyde dehydrogenase family 9 member A1: aldh9a1b (116721132), aldh9a1a.1 (116726383); aldehyde dehydrogenase family 7 member A1: aldh7a1.
4. 4-Acetamidobutanoate <=> 4-Aminobutanoate. Reaction R01987. No gene is listed for this step.

Lactosylceramide biosynthesis (module M00066, complete in this genome)
1. N-Acylsphingosine <=> Glucosylceramide. UDP-glucose + N-Acylsphingosine <=> UDP + Glucosylceramide (R01497, EC 2.4.1.80). Catalysed by ceramide glucosyltransferase: ugcg (116723978).
2. Glucosylceramide <=> Lactosylceramide. Glucosylceramide + UDP-alpha-D-galactose <=> Lactosylceramide + UDP (R03354, EC 2.4.1.274). Catalysed by beta-1,4-galactosyltransferase 5: b4galt5 (116728182).

Glutathione biosynthesis, glutamate => glutathione (module M00118, complete in this genome)
1. L-Glutamate <=> gamma-L-Glutamyl-L-cysteine. ATP + L-Glutamate + L-Cysteine <=> ADP + Orthophosphate + gamma-L-Glutamyl-L-cysteine (R00894, EC 6.3.2.2). Catalysed by glutamate---cysteine ligase catalytic subunit: gclc (116713016); glutamate---cysteine ligase regulatory subunit: gclm (116726206).
2. gamma-L-Glutamyl-L-cysteine <=> Glutathione. ATP + gamma-L-Glutamyl-L-cysteine + Glycine <=> ADP + Orthophosphate + Glutathione (R00497, EC 6.3.2.3). Catalysed by glutathione synthase: gss (116720447).

Cholecalciferol biosynthesis (module M00103, complete in this genome)
1. 7-Dehydrocholesterol <=> Vitamin D3. 7-Dehydrocholesterol + hn <=> Vitamin D3 (R03311). Non-enzymatic.
2. Vitamin D3 <=> Calcidiol. Calcidiol + [Oxidized NADPH---hemoprotein reductase] + H2O <=> Vitamin D3 + [Reduced NADPH---hemoprotein reductase] + Oxygen (R03611, EC 1.14.14.24). Catalysed by vitamin D 25-hydroxylase: cyp2r1 (116719072).
3. Calcidiol <=> Calcitriol. Calcidiol + 2 Reduced adrenal ferredoxin + 2 H+ + Oxygen <=> Calcitriol + Oxidized adrenal ferredoxin + H2O (R03610, EC 1.14.15.18). Catalysed by calcidiol 1-monooxygenase (25-hydroxyvitamin D3 1alpha-hydroxylase): cyp27b1 (116709734).

Sphingosine degradation (module M00100, complete in this genome)
1. Sphingosine <=> Sphingosine 1-phosphate. Sphingosine + ATP <=> Sphingosine 1-phosphate + ADP (R01926, EC 2.7.1.91). Catalysed by sphingosine kinase: sphk2 (116717124), sphk1 (116720844), sphk1 (116736174).
2. Sphingosine 1-phosphate <=> Ethanolamine phosphate. Sphingosine 1-phosphate <=> Ethanolamine phosphate + Hexadecenal (R06516, EC 4.1.2.27). Catalysed by sphinganine-1-phosphate aldolase: sgpl1 (116713366).
